One subsystem of 2702.168 (emmamglass/bacterialvaginosis_interactions), a genome-scale metabolic model of Gardnerella vaginalis: 33 reactions and 5 genes.
The model file names no subsystems; reactions are grouped by the subsystem or pathway that their identifiers have in BiGG, VMH, KEGG or MetaCyc, so a group may be only a fragment of its pathway.
Gene identifiers with a prefix, such as gvg:HMPREF0421_21228, appear to be sequence matches in KEGG and can belong to other species.

- D-3-Hydroxydodecanoyl-[acp] + NADP ⇌ 3-oxododecanoyl-acp + NADPH in the cytosol. 3-Oxo-Dodecanoyl-[Acyl-Carrier Protein] Reductase (EC 1.1.1.100, 2.3.1.85, 2.3.1.86), encoded by gvg:HMPREF0421_21228.
- Decanoyl-ACP + Malonyl-acyl-carrierprotein- ⇌ CO2 + 3-oxododecanoyl-acp + ACP in the cytosol. 3-oxo-dodecanoyl-[acyl-carrier protein] synthase (EC 2.3.1.179, 2.3.1.180, 2.3.1.41), encoded by gvg:HMPREF0421_21228.
- Myristoyl-ACP + Malonyl-acyl-carrierprotein- ⇌ 3-oxohexadecanoyl-acp + ACP + CO2 in the cytosol. 3-oxoacyl-[acyl-carrier-protein] synthase (EC 2.3.1.179, 2.3.1.180, 2.3.1.41), encoded by gvg:HMPREF0421_21228.
- R-3-hydroxypalmitoyl-acyl-carrierprotein- + NADP + 2 H+ ⇌ NADPH + 3-oxohexadecanoyl-acp in the cytosol. (3R)-3-Hydroxypalmitoyl-[acyl-carrier-protein]:NADP+ oxidoreductase (EC 1.1.1.100, 2.3.1.85, 2.3.1.86), encoded by gvg:HMPREF0421_21228.
- Acetyl-ACP + Malonyl-acyl-carrierprotein- ⇌ Acetoacetyl-ACP + CO2 + ACP in the cytosol. Acetoacetyl-[Acyl-Carrier Protein] Synthase (EC 2.3.1.179, 2.3.1.180, 2.3.1.41), encoded by gvg:HMPREF0421_21228.
- (R)-3-Hydroxybutanoyl-[acyl-carrier protein] + NADP ⇌ NADPH + Acetoacetyl-ACP in the cytosol. (3R)-3-Hydroxybutanoyl-[acyl-carrier protein]:NADP+ oxidoreductase (EC 1.1.1.100, 2.3.1.85, 2.3.1.86), encoded by gvg:HMPREF0421_21228.
- hexadecanoyl-acp + H+ + Malonyl-acyl-carrierprotein- ⇌ 3-Oxostearoyl-[acp] + CO2 + ACP in the cytosol. 3-Oxoacyl-[Acyl-Carrier-Protein] Synthase Homolog (EC 2.3.1.-, 2.3.1.179, 2.3.1.41), encoded by gvg:HMPREF0421_21228.
- Dodecanoyl-ACP + Malonyl-acyl-carrierprotein- ⇌ CO2 + 3-oxotetradecanoyl-acp + ACP in the cytosol. Beta-Ketoacyl-Acp Synthetase (EC 2.3.1.179, 2.3.1.180, 2.3.1.41), encoded by gvg:HMPREF0421_21228.
- HMA + NADP ⇌ 3-oxotetradecanoyl-acp + NADPH in the cytosol. 3-Oxo-Meristoyl-[Acyl-Carrier Protein] Reductase (EC 1.1.1.100, 2.3.1.85, 2.3.1.86), encoded by gvg:HMPREF0421_21228.
- Malonyl-CoA + H+ + ACP ⇌ CoA + Malonyl-acyl-carrierprotein- in the cytosol. FabD (EC 2.3.1.39, 2.3.1.85, 2.3.1.86), encoded by gvg:HMPREF0421_21228.
- Octanoyl-ACP + Malonyl-acyl-carrierprotein- ⇌ 3-oxodecanoyl-acp + CO2 + ACP in the cytosol. 3-oxo-decanoyl-[acyl-carrier protein] synthase (EC 2.3.1.179, 2.3.1.180, 2.3.1.41), encoded by gvg:HMPREF0421_21228.
- (R)-3-Hydroxydecanoyl-[acyl-carrier protein] + NADP ⇌ NADPH + H+ + 3-oxodecanoyl-acp in the cytosol. (3R)-3-Hydroxydecanoyl-[acyl-carrier-protein]:NADP+ oxidoreductase (EC 1.1.1.100, 2.3.1.85, 2.3.1.86), encoded by gvg:HMPREF0421_21228.
- Acetyl-CoA + ACP ⇌ CoA + Acetyl-ACP in the cytosol. 3-oxoacyl-[acyl-carrier-protein] synthase III, beta-ketoacyl-ACP synthase III / 3-ketoacyl-acyl carrier protein synthase III (KAS III) (EC 2.3.1.179, 2.3.1.180, 2.3.1.38), encoded by gvg:HMPREF0421_21228.
- Butyryl-ACP + Malonyl-acyl-carrierprotein- ⇌ 3-Oxohexanoyl-[acp] + CO2 + ACP in the cytosol. 3-oxo-hexanoyl-[acyl-carrier protein] synthase (EC 2.3.1.179, 2.3.1.180, 2.3.1.41), encoded by gvg:HMPREF0421_21228.
- NADP + D-3-Hydroxyhexanoyl-[acp] ⇌ NADPH + 3-Oxohexanoyl-[acp] in the cytosol. 3-Hydroxyhexanoyl-[Acyl-Carrier Protein] Reductase (EC 1.1.1.100, 2.3.1.85, 2.3.1.86), encoded by gvg:HMPREF0421_21228.
- H+ + Hexanoyl-ACP + Malonyl-acyl-carrierprotein- ⇌ CO2 + 3-oxooctanoyl-acp + ACP in the cytosol. 3-oxo-octanoyl-[acyl-carrier protein] synthase (EC 2.3.1.179, 2.3.1.180, 2.3.1.41), encoded by gvg:HMPREF0421_21228.
- (R)-3-Hydroxyoctanoyl-[acyl-carrier protein] + NADP ⇌ 3-oxooctanoyl-acp + NADPH + H+ in the cytosol. (3R)-3-Hydroxyoctanoyl-[acyl-carrier-protein]:NADP+ oxidoreductase (EC 1.1.1.100, 2.3.1.85, 2.3.1.86), encoded by gvg:HMPREF0421_21228.
- Dodecanoyl-ACP + NAD ⇌ NADH + (2E)-Dodecenoyl-[acp] + 2 H+ in the cytosol. Trans Dodec-2-Enoyl-[Acp] Reductase (EC 1.3.1.9, 2.3.1.86), encoded by gvg:HMPREF0421_21228.
- D-3-Hydroxydodecanoyl-[acp] ⇌ H2O + (2E)-Dodecenoyl-[acp] in the cytosol. Fatty-Acid Synthase (EC 2.3.1.85, 2.3.1.86, 4.2.1.58), encoded by gvg:HMPREF0421_21228.
- Decanoyl-ACP + NAD ⇌ (2E)-Decenoyl-[acp] + NADH + 2 H+ in the cytosol. 2enoyl-acp reductase (c10:0) (EC 1.3.1.9, 2.3.1.86), encoded by gvg:HMPREF0421_21228.
- (R)-3-Hydroxydecanoyl-[acyl-carrier protein] ⇌ H2O + H+ + (2E)-Decenoyl-[acp] in the cytosol. Fatty-Acid Synthase (EC 2.3.1.85, 2.3.1.86, 4.2.1.58), encoded by gvg:HMPREF0421_21228.
- (R)-3-Hydroxyoctanoyl-[acyl-carrier protein] ⇌ (2E)-Octenoyl-[acp] + H2O in the cytosol. Fatty-Acid Synthase (EC 2.3.1.85, 2.3.1.86, 4.2.1.58), encoded by gvg:HMPREF0421_21228.
- Octanoyl-ACP + NAD ⇌ NADH + H+ + (2E)-Octenoyl-[acp] in the cytosol. Trans Oct-2-Enoyl-[Acp] Reductase (EC 1.3.1.9, 2.3.1.86), encoded by gvg:HMPREF0421_21228.
- HMA ⇌ (2E)-Tetradecenoyl-[acp] + H2O in the cytosol. Fatty-Acid Synthase (EC 2.3.1.85, 2.3.1.86, 4.2.1.59), encoded by gvg:HMPREF0421_21228.
- NAD + Myristoyl-ACP ⇌ NADH + 2 H+ + (2E)-Tetradecenoyl-[acp] in the cytosol. C-acyltransferase(decarboxylating, oxoacyl- and enoyl-reducing) (EC 1.3.1.9, 2.3.1.86), encoded by gvg:HMPREF0421_21228.
- NAD + hexadecanoyl-acp ⇌ (2E)-Hexadecenoyl-[acp] + NADH + H+ in the cytosol. 2enoyl-acp reductase (c16:0) (EC 1.3.1.9, 2.3.1.86), encoded by gvg:HMPREF0421_21228.
- 2 H+ + R-3-hydroxypalmitoyl-acyl-carrierprotein- ⇌ H2O + (2E)-Hexadecenoyl-[acp] in the cytosol. Fatty-Acid Synthase (EC 2.3.1.85, 2.3.1.86, 4.2.1.61), encoded by gvg:HMPREF0421_21228.
- Hexanoyl-ACP + NAD ⇌ (2E)-Hexenoyl-[acp] + NADH + H+ in the cytosol. Trans Hex-2-Enoyl-[Acp]-Reductase (EC 1.3.1.9, 2.3.1.86), encoded by gvg:HMPREF0421_21228.
- D-3-Hydroxyhexanoyl-[acp] ⇌ H2O + (2E)-Hexenoyl-[acp] in the cytosol. Fatty-Acid Synthase (EC 2.3.1.85, 2.3.1.86, 4.2.1.58), encoded by gvg:HMPREF0421_21228.
- Butyryl-ACP + NAD ⇌ But-2-enoyl-[acyl-carrier protein] + NADH + 2 H+ in the cytosol. 2enoyl-acp reductase (c4:0) (EC 1.3.1.9, 2.3.1.86), encoded by gvg:HMPREF0421_21228.
- (R)-3-Hydroxybutanoyl-[acyl-carrier protein] ⇌ H2O + But-2-enoyl-[acyl-carrier protein] in the cytosol. Crotonoyl-[Acyl-Carrier-Protein] Hydratase (EC 4.2.1.58), encoded by gvg:HMPREF0421_21228.
- ATP + Acetyl-CoA + H2CO3 → ADP + Phosphate + H+ + Malonyl-CoA in the cytosol. ACCOACr (EC 6.4.1.2), encoded by gvg:HMPREF0421_21230.
- Palmitate + ATP + CoA → Palmitoyl-CoA + PPi + AMP + H+ in the cytosol. Acyl-Coenzyme A Ligase (EC 6.2.1.3), encoded by gvh:HMPREF9231_0834 or gvh:HMPREF9231_0620 or gvg:HMPREF0421_20805.

Subsystem: Fatty acid biosynthesis